Flagellar assembly - Clostridium botulinum B Eklund 17B (NRP)
KEGG pathway cbk02040
Organism: Clostridium botulinum B Eklund 17B (NRP) (Prokaryotes > Bacteria > Clostridia > Clostridium)
Projected from a reference pathway through KEGG orthologs, so not all of it need apply to this organism.
Class: Cellular Processes > Cell motility

[Genes]
fliE (CLL_A0839): flagellar hook-basal body complex protein FliE [K02408]
fliF (CLL_A0840): flagellar M-ring protein FliF [K02409]
fliG (CLL_A0841): flagellar motor switch protein FliG [K02410]
CLL_A0842: flagellar assembly protein [K02411]
fliI (CLL_A0843): flagellar protein export ATPase FliI [K02412; EC 7.4.2.8]
fliJ (CLL_A0844): flagellar export protein FliJ [K02413]
CLL_A0845: putative flagellar hook-length control protein [K02414]
fliL (CLL_A0853): flagellar basal body-associated protein FliL [K02415]
fliL (CLL_A1861): flagellar basal body-associated protein FliL [K02415]
fliM (CLL_A0804): flagellar motor switch protein FliM [K02416]
fliN (CLL_A0805): flagellar motor switch protein FliN [K02417]
CLL_A0854: putative flagellar biosynthesis protein [K02418]
fliP (CLL_A0855): flagellar biosynthetic protein FliP [K02419]
fliQ (CLL_A0856): flagellar biosynthetic protein FliQ [K02420]
flhA (CLL_A0858): flagellar biosynthesis protein FlhA [K02400]
CLL_A0857: flagellar biosynthetic protein FliR/FlhB [K13820]
flgB (CLL_A0837): flagellar basal-body rod protein FlgB [K02387]
flgC (CLL_A0838): flagellar basal-body rod protein FlgC [K02388]
CLL_A0846: flagellar hook assembly protein FlgD [K02389]
CLL_A0848: flagellar hook protein FlgE [K02390]
CLL_A0849: flagellar hook protein FlgE [K02390]
CLL_A0865: flagellar hook-basal body complex protein [K02391]
CLL_A0866: flagellar hook-basal body complex protein FlhP [K02392]
flgK (CLL_A0808): flagellar hook-associated protein FlgK [K02396]
flgL (CLL_A0809): flagellar hook-associated protein 3 [K02397]
CLL_A3427: flagellin [K02406]
CLL_A0818: flagellin [K02406]
CLL_A0820: flagellin [K02406]
CLL_A0836: flagellin [K02406]
CLL_A0815: flagellar cap protein FliD [K02407]
fliS (CLL_A0814): flagellar protein FliS [K02422]
CLL_A3510: putative chemotaxis protein MotA [K02556]
motA (CLL_A0851): chemotaxis protein MotA [K02556]
motB (CLL_A0852): chemotaxis protein MotB [K02557]
CLL_A3509: putative chemotaxis MotB protein [K02557]
CLL_A0806: negative regulator of flagellin synthesis FlgM [K02398]
rpoD (CLL_A0914): RNA polymerase sigma factor RpoD [K03086]
CLL_A0047: RNA polymerase sigma-F factor [K03086]
rpoN (CLL_A3068): RNA polymerase sigma-54 factor [K03092]
CLL_A0862: RNA polymerase sigma-D factor [K02405]
